Tryptophan metabolism in Acidaminococcus intestini (metagenomic species pangenome msp_0221)
Subsystem of Gut microbiome atlas model msp_0221, a genome-scale metabolic model of Acidaminococcus intestini (metagenomic species pangenome msp_0221). It holds 9 reactions.
The model file names no subsystems; reactions are grouped by the subsystem or pathway that their identifiers have in BiGG, VMH, KEGG or MetaCyc, so a group may be only a fragment of its pathway.

reaction | equation | compartment | EC | gene rule | PMID
L-Tryotophan indole-lyase (deaminating) | H2O + L-Tryptophan => NH3 + Pyruvate + indol | cytosol | 4.1.99.1 | - | -
N-Formylanthranilate amidohydrolase | H2O + Formylanthranilate <=> Formate + H+ + Anthranilate | cytosol | 3.5.1.9 | - | -
N-Formyl-L-kynurenine amidohydrolase | H2O + N-Formylkynurenine <=> Formate + H+ + L-Kynurenine | cytosol | 3.5.1.9 | - | -
Aryl-formylamine amidohydrolase | H2O + 5-Hydroxy-N-formylkynurenine <=> Formate + H+ + 5-Hydroxykynurenine | cytosol | 3.5.1.9 | - | -
Indole-3-acetaldehyde:NAD+ oxidoreductase | H2O + NAD + Indoleacetaldehyde => NADH + 2 H+ + Indoleacetate | cytosol | 1.2.1.3 | - | -
3-Indoleacetonitrile aminohydrolase | 2 H2O + 3-Indoleacetonitrile <=> NH3 + Indoleacetate | cytosol | 3.5.5.1 | - | -
Indole-3-acetamide amidohydrolase | H2O + Indole-3-acetamide => NH3 + Indoleacetate | cytosol | 3.5.1.4 | - | -
5-Hydroxyindoleacetaldehyde:NAD+ oxidoreductase | H2O + NAD + 5-Hydroxyindoleacetaldehyde => NADH + 2 H+ + 5-Hydroxyindoleacetate | cytosol | 1.2.1.3 | - | -
Hydorogen-peroxide:hydrogen-peroxide oxidoreductase | 4 O2 + 2 3-Hydroxyanthranilate => 2 H2O2 + 2 O2- + Cinnavalininate | cytosol | 1.11.1.6 | - | -